A KEGG organism pathway
Organism: Elizabethkingia anophelis JM-87 (Prokaryotes > Bacteria > Bacteroidota > Elizabethkingia)
Derived from the reference map by orthology, which does not show that the pathway is active here.

Reaction sequence 1
Step 1: D-Glucose 1-phosphate => dTDP-glucose. dTTP + D-Glucose 1-phosphate <=> Diphosphate + dTDP-glucose (R02328, EC 2.7.7.24). Catalysed by glucose-1-phosphate thymidylyltransferase: BBD30_10245.
Step 2: dTDP-glucose => dTDP-4-oxo-6-deoxy-D-glucose. dTDP-glucose <=> dTDP-4-oxo-6-deoxy-D-glucose + H2O (R06513, EC 4.2.1.46). Catalysed by dTDP-glucose 4,6-dehydratase: BBD30_10240.
Step 3: dTDP-4-oxo-6-deoxy-D-glucose <=> dTDP-4-dehydro-beta-L-rhamnose (R06514, EC 5.1.3.13). Catalysed by dTDP-4-dehydrorhamnose 3,5-epimerase: BBD30_10235.
Step 4: dTDP-4-dehydro-beta-L-rhamnose => dTDP-L-rhamnose. dTDP-L-rhamnose + NADP+ <=> dTDP-4-dehydro-beta-L-rhamnose + NADPH + H+ (R02777, EC 1.1.1.133). Catalysed by dTDP-4-dehydrorhamnose reductase: BBD30_05700, BBD30_07195.

Compounds on the reference map, across all species
D-Glucose 1-phosphate; dTDP-4-dehydro-beta-L-rhamnose; dTDP-glucose; dTDP-6-deoxy-beta-L-talose; dTDP-L-rhamnose; dTDP-4-amino-4,6-dideoxy-D-glucose; dTDP-D-glucuronate; dTDP-3,4-dioxo-2,6-dideoxy-D-glucose; dTDP-D-fucose; dTDP-4-dimethylamino-4,6-dideoxy-5-C-methyl-D-allose; dTDP-4-oxo-5-C-methyl-L-rhamnose; dTDP-4-amino-4,6-dideoxy-5-C-methyl-D-allose; dTDP-4-oxo-6-deoxy-D-glucose; dTDP-3-oxo-6-deoxy-D-glucose; dTDP-3-oxo-4,6-dideoxy-D-glucose; dTDP-3-amino-3,4,6-trideoxy-D-glucose; dTDP-D-desosamine; dTDP-6-deoxy-D-allose; dTDP-3-methyl-4-oxo-2,6-dideoxy-L-allose; dTDP-L-mycarose; Maltol; dTDP-L-megosamine; dTDP-L-olivose; dTDP-L-oleandrose; dTDP-4-oxo-2,6-dideoxy-D-glucose; dTDP-3-amino-3,6-dideoxy-D-glucose; dTDP-4-oxo-6-deoxy-D-allose; dTDP-4-oxo-2,6-dideoxy-L-mannose; dTDP-4-oxo-2,6-dideoxy-D-allose; dTDP-D-mycaminose; dTDP-3-amino-2,3,6-trideoxy-4-keto-D-glucose; dTDP-5-dimethyl-L-lyxose; dTDP-3-oxo-2,6-dideoxy-D-glucose; dTDP-2,6-dideoxy-D-kanosamine; dTDP-D-angolosamine; dTDP-4-oxo-2,3,6-trideoxy-D-glucose; dTDP-4-amino-2,3,4,6-tetradeoxy-D-glucose; dTDP-D-forosamine; dTDP-3-methyl-4-oxo-2,6-dideoxy-D-glucose; dTDP-3-amino-3,6-dideoxy-alpha-D-galactopyranose; dTDP-3-dimethylamino-3,6-dideoxy-alpha-D-galactopyranose; dTDP-3-dehydro-6-deoxy-alpha-D-galactopyranose; dTDP-3-acetamido-3,6-dideoxy-alpha-D-galactopyranose; dTDP-alpha-D-fucofuranose; dTDP-3-O-methyl-4-oxo-2,6-dideoxy-L-mannose; dTDP-3-N,N-dimethylamino-2,3,6-trideoxy-4-keto-D-glucose; dTDP-3-N,N-dimethylamino-4-oxo-2,3,6-trideoxy-L-allose; dTDP-4-hydroxyamino-4,6-dideoxy-alpha-D-glucose; dTDP-4-deoxy-4-thio-alpha-D-digitoxose; dTDP-3-O-methyl-beta-L-rhamnose; dTDP-4-oxo-alpha-D-xylose; dTDP-4-oxo-2-deoxy-alpha-D-pentos-2-ene; dTDP-4-oxo-2-deoxy-beta-L-xylose; dTDP-4-amino-2,4-dideoxy-beta-L-xylose; dTDP-4-methylamino-2,4-dideoxy-beta-L-xylose; dTDP-4-ethylamino-3-O-methyl-2,4-dideoxy-L-threo-pentopyranose; dTDP-3-methyl-4-oxo-alpha-D-ribopyranose; dTDP-madurosamine

This pathway is Polyketide sugar unit biosynthesis - Elizabethkingia anophelis JM-87.
KEGG pathway een00523
Class: Metabolism > Metabolism of terpenoids and polyketides

Modules complete in this genome
* dTDP-L-Rha biosynthesis, Glc-1P => dTDP-L-Rha (M00793)

Related pathways
* Novobiocin biosynthesis; Amino sugar and nucleotide sugar metabolism; Streptomycin biosynthesis
